A KEGG organism pathway
Organism: Clostridium perfringens 13 (Prokaryotes > Bacteria > Clostridia > Clostridium) (part 3 of 5)
The steps and any description are KEGG's general ones. This genome's genes are matched to them by orthology.

Reaction sequence 37 (genes listed for only part of it):
(11) Hydrogenobyrinate a,c diamide <=> Cob(II)yrinate a,c diamide. Reaction R05227. No gene is listed for this step.

Reaction sequence 38 (genes listed for only part of it):
(1) UDP <=> dUDP. Reaction R02018 (CPE2361, CPE2360), as in step 7 of reaction sequence 4.
(2) dUDP <=> dUTP. Reaction R02331 (CPE1972), as in step 8 of reaction sequence 4.
(3) dUTP <=> dUMP. dUTP + H2O <=> dUMP + Diphosphate (R02100, EC 3.6.1.23). Catalysed by dUTP diphosphatase: CPE0678, CPE1471.
(4) dUMP <=> dTMP. 5,10-Methylenetetrahydrofolate + dUMP + NADPH + H+ <=> Tetrahydrofolate + dTMP + NADP+ (R06613, EC 2.1.1.148). Catalysed by thymidylate synthase (FAD): CPE2425.
(5) dTMP <=> dTDP. Reaction R02094. No gene is listed for this step.
(6) dTDP <=> dTTP. ATP + dTDP <=> ADP + dTTP (R02093, EC 2.7.4.6). Catalysed by nucleoside-diphosphate kinase: CPE1972.

Reaction sequence 39 (genes listed for only part of it):
(1) D-Glucuronate <=> D-Fructuronate (R01482, EC 5.3.1.12). Catalysed by glucuronate isomerase: CPE0152.
(2) D-Fructuronate <=> D-Mannonate. Reaction R02454. No gene is listed for this step.
(3) D-Mannonate <=> 2-Dehydro-3-deoxy-D-gluconate. D-Mannonate <=> 2-Dehydro-3-deoxy-D-gluconate + H2O (R05606, EC 4.2.1.8). Catalysed by mannonate dehydratase: CPE0151.
(4) 2-Dehydro-3-deoxy-D-gluconate <=> 2-Dehydro-3-deoxy-6-phospho-D-gluconate. ATP + 2-Dehydro-3-deoxy-D-gluconate <=> ADP + 2-Dehydro-3-deoxy-6-phospho-D-gluconate (R01541, EC 2.7.1.45). Catalysed by 2-dehydro-3-deoxygluconokinase: CPE0146.
(5) 2-Dehydro-3-deoxy-6-phospho-D-gluconate <=> Pyruvate + D-Glyceraldehyde 3-phosphate. 2-Dehydro-3-deoxy-6-phospho-D-gluconate <=> D-Glyceraldehyde 3-phosphate + Pyruvate (R05605, EC 4.1.2.14). Catalysed by 2-dehydro-3-deoxyphosphogluconate aldolase / (4S)-4-hydroxy-2-oxoglutarate aldolase: CPE0150.

Reaction sequence 40 (genes listed for only part of it):
(1) GTP <=> (8S)-3',8-Cyclo-7,8-dihydroguanosine 5'-triphosphate. GTP + S-Adenosyl-L-methionine + Reduced acceptor <=> (8S)-3',8-Cyclo-7,8-dihydroguanosine 5'-triphosphate + 5'-Deoxyadenosine + L-Methionine + Acceptor (R09394, EC 4.1.99.22). Catalysed by GTP 3',8-cyclase: CPE1790.
(2) (8S)-3',8-Cyclo-7,8-dihydroguanosine 5'-triphosphate <=> Precursor Z. (8S)-3',8-Cyclo-7,8-dihydroguanosine 5'-triphosphate + H2O <=> Precursor Z + Diphosphate (R11372, EC 4.6.1.17). Catalysed by cyclic pyranopterin monophosphate synthase: CPE2083.
(3) Precursor Z <=> Molybdopterin. Reaction R09395. No gene is listed for this step.
(4) Molybdopterin <=> Adenylated molybdopterin. ATP + Molybdopterin <=> Diphosphate + Adenylated molybdopterin (R09726, EC 2.7.7.75). Catalysed by molybdopterin adenylyltransferase: CPE2086.
(5) Adenylated molybdopterin <=> Molybdoenzyme molybdenum cofactor. Adenylated molybdopterin + Molybdate <=> Molybdoenzyme molybdenum cofactor + AMP + H2O (R09735, EC 2.10.1.1). Catalysed by molybdopterin molybdotransferase: CPE1793.

Reaction sequence 41 (genes listed for only part of it):
(1) AMP <=> IMP. Reaction R00181. No gene is listed for this step.
(2) IMP <=> Inosine. IMP + H2O <=> Inosine + Orthophosphate (R01126, EC 3.1.3.5). Catalysed by 2',3'-cyclic-nucleotide 2'-phosphodiesterase / 3'-nucleotidase / 5'-nucleotidase: CPE1950, CPE1951.
(3) From the substrate of step 1: AMP <=> Adenosine. AMP + H2O <=> Adenosine + Orthophosphate (R00183, EC 3.1.3.5). Catalysed by 2',3'-cyclic-nucleotide 2'-phosphodiesterase / 3'-nucleotidase / 5'-nucleotidase: CPE1950, CPE1951.
(4) Adenosine <=> Inosine. Adenosine + H2O <=> Inosine + Ammonia (R01560, EC 3.5.4.4). Catalysed by adenosine deaminase: CPE2506; purine-nucleoside/S-methyl-5'-thioadenosine phosphorylase / adenosine deaminase: CPE1758.
(5) Inosine <=> Hypoxanthine. Inosine + Orthophosphate <=> Hypoxanthine + alpha-D-Ribose 1-phosphate (R01863, EC 2.4.2.1). Catalysed by purine-nucleoside phosphorylase: CPE0398, CPE2495; purine-nucleoside phosphorylase: CPE1398; purine-nucleoside/S-methyl-5'-thioadenosine phosphorylase / adenosine deaminase: CPE1758.
(6) Hypoxanthine <=> Xanthine. Reaction R01768 or R01769. No gene is listed for this step.
(7) Xanthine <=> Urate. Reaction R02103 or R02107. No gene is listed for this step.

Reaction sequence 42:
(1) Dimethylallyl diphosphate + Isopentenyl diphosphate <=> Geranyl diphosphate. Dimethylallyl diphosphate + Isopentenyl diphosphate <=> Diphosphate + Geranyl diphosphate (R01658, EC 2.5.1.1). Catalysed by geranylgeranyl diphosphate synthase, type II: CPE1820.
(2) Geranyl diphosphate + Isopentenyl diphosphate <=> trans,trans-Farnesyl diphosphate. Geranyl diphosphate + Isopentenyl diphosphate <=> Diphosphate + trans,trans-Farnesyl diphosphate (R02003, EC 2.5.1.10). Catalysed by geranylgeranyl diphosphate synthase, type II: CPE1820.
(3) trans,trans-Farnesyl diphosphate + Isopentenyl diphosphate <=> Geranylgeranyl diphosphate. trans,trans-Farnesyl diphosphate + Isopentenyl diphosphate <=> Diphosphate + Geranylgeranyl diphosphate (R02061, EC 2.5.1.29). Catalysed by geranylgeranyl diphosphate synthase, type II: CPE1820.

Reaction sequence 43 (genes listed for only part of it):
(1) L-Methionine <=> S-Adenosyl-L-methionine. Orthophosphate + Diphosphate + S-Adenosyl-L-methionine <=> ATP + L-Methionine + H2O (R00177, EC 2.5.1.6). Catalysed by S-adenosylmethionine synthetase: CPE2177.
(2) S-Adenosyl-L-methionine <=> S-Adenosyl-L-homocysteine. Reaction R10404. No gene is listed for this step.
(3) S-Adenosyl-L-homocysteine <=> S-Ribosyl-L-homocysteine. S-Adenosyl-L-homocysteine + H2O <=> S-Ribosyl-L-homocysteine + Adenine (R00194, EC 3.2.2.9). Catalysed by adenosylhomocysteine nucleosidase: CPE0056, CPE1050.
(4) S-Ribosyl-L-homocysteine <=> L-Homocysteine. S-Ribosyl-L-homocysteine <=> (S)-4,5-Dihydroxypentane-2,3-dione + L-Homocysteine (R01291, EC 4.4.1.21). Catalysed by S-ribosylhomocysteine lyase: CPE0178.
(5) L-Homocysteine <=> L-Cystathionine. Reaction R10305. No gene is listed for this step.
(6) L-Cystathionine <=> L-Cysteine. Reaction R01001. No gene is listed for this step.

Reaction sequence 44:
(1) L-Glutamate <=> gamma-L-Glutamyl-L-cysteine. ATP + L-Glutamate + L-Cysteine <=> ADP + Orthophosphate + gamma-L-Glutamyl-L-cysteine (R00894, EC 6.3.2.2). Catalysed by glutamate---cysteine ligase: CPE1573.
(2) gamma-L-Glutamyl-L-cysteine <=> Glutathione. ATP + gamma-L-Glutamyl-L-cysteine + Glycine <=> ADP + Orthophosphate + Glutathione (R00497, EC 6.3.2.3). Catalysed by glutamate---cysteine ligase / glutathione synthase: CPE1573.

Reaction sequence 45 (genes listed for only part of it):
(1) Phosphoenolpyruvate <=> Oxaloacetate. Orthophosphate + Oxaloacetate <=> H2O + Phosphoenolpyruvate + CO2 (R00345, EC 4.1.1.31). Catalysed by phosphoenolpyruvate carboxylase: CPE1094.
(2) Oxaloacetate <=> (S)-Malate. Reaction R00343. No gene is listed for this step.
(3) (S)-Malate <=> Pyruvate + CO2. Reaction R00216. No gene is listed for this step.
(4) Pyruvate <=> Phosphoenolpyruvate. ATP + Pyruvate + Orthophosphate <=> AMP + Phosphoenolpyruvate + Diphosphate (R00206, EC 2.7.9.1). Catalysed by pyruvate, orthophosphate dikinase: CPE2011.

Reaction sequence 46 (genes listed for only part of it):
(1) GMP <=> Guanosine. GMP + H2O <=> Guanosine + Orthophosphate (R01227, EC 3.1.3.5). Catalysed by 2',3'-cyclic-nucleotide 2'-phosphodiesterase / 3'-nucleotidase / 5'-nucleotidase: CPE1950, CPE1951.
(2) Guanosine <=> Guanine. Guanosine + Orthophosphate <=> Guanine + alpha-D-Ribose 1-phosphate (R02147, EC 2.4.2.1). Catalysed by purine-nucleoside phosphorylase: CPE0398, CPE2495; purine-nucleoside phosphorylase: CPE1398; purine-nucleoside/S-methyl-5'-thioadenosine phosphorylase / adenosine deaminase: CPE1758.
(3) Guanine <=> Xanthine. Reaction R01676. No gene is listed for this step.
(4) Xanthine <=> Urate. Reaction R02103 or R02107. No gene is listed for this step.

Reaction sequence 47 (genes listed for only part of it):
(1) D-Fructose 6-phosphate <=> D-Mannose 6-phosphate. D-Mannose 6-phosphate <=> D-Fructose 6-phosphate (R00772, EC 5.3.1.8). Catalysed by mannose-6-phosphate isomerase: CPE1187.
(2) D-Mannose 6-phosphate <=> D-Mannose 1-phosphate. Reaction R01818. No gene is listed for this step.
(3) D-Mannose 1-phosphate <=> GDP-mannose. GTP + D-Mannose 1-phosphate <=> Diphosphate + GDP-mannose (R00885, EC 2.7.7.13). Catalysed by mannose-1-phosphate guanylyltransferase: CPE0495, CPE2308.

Further reactions:
* Hexanoyl-CoA <=> trans-Hex-2-enoyl-CoA. Hexanoyl-CoA + FAD <=> trans-Hex-2-enoyl-CoA + FADH2 (R04751, EC 1.3.8.1). Catalysed by butyryl-CoA dehydrogenase: CPE0097, CPE2300.
* 3-Oxohexanoyl-CoA <=> Butanoyl-CoA + Acetyl-CoA. Acetyl-CoA + Butanoyl-CoA <=> CoA + 3-Oxohexanoyl-CoA (R01177, EC 2.3.1.9). Catalysed by acetyl-CoA C-acetyltransferase: CPE2195.
* Butanoyl-CoA <=> Crotonoyl-CoA. Butanoyl-CoA + FAD <=> FADH2 + Crotonoyl-CoA (R01175, EC 1.3.8.1). Catalysed by butyryl-CoA dehydrogenase: CPE0097, CPE2300.
* Crotonoyl-CoA <=> (S)-3-Hydroxybutanoyl-CoA. (S)-3-Hydroxybutanoyl-CoA <=> Crotonoyl-CoA + H2O (R03026, EC 4.2.1.150). Catalysed by short-chain-enoyl-CoA hydratase: CPE0095, CPE2301.
* Acetoacetyl-CoA <=> Acetyl-CoA. 2 Acetyl-CoA <=> CoA + Acetoacetyl-CoA (R00238, EC 2.3.1.9). Catalysed by acetyl-CoA C-acetyltransferase: CPE2195.
* Acetaldehyde <=> Acetyl-CoA. Acetaldehyde + CoA + NAD+ <=> Acetyl-CoA + NADH + H+ (R00228, EC 1.2.1.10). Catalysed by acetaldehyde dehydrogenase (acetylating): CPE0902; acetaldehyde dehydrogenase / alcohol dehydrogenase: CPE2531.
* Acetyl-CoA <=> Pyruvate. 2 Reduced ferredoxin + Acetyl-CoA + CO2 + 2 H+ <=> 2 Oxidized ferredoxin + Pyruvate + CoA (R01196, EC 1.2.7.1). Catalysed by pyruvate-ferredoxin/flavodoxin oxidoreductase: CPE2061.
* Acetyl-CoA <=> Pyruvate. Pyruvate + CoA + Oxidized flavodoxin <=> Acetyl-CoA + CO2 + Reduced flavodoxin (R10866, EC 1.2.8.1). Catalysed by pyruvate-ferredoxin/flavodoxin oxidoreductase: CPE2061.
* 2-Oxoglutarate <=> L-Glutamate. L-Glutamate + NADP+ + H2O <=> 2-Oxoglutarate + Ammonia + NADPH + H+ (R00248, EC 1.4.1.13, 1.4.1.4). Catalysed by glutamate dehydrogenase (NADP+): CPE1518; glutamate synthase (NADPH) small chain: CPE1254, CPE2461.
* D-Erythrose 4-phosphate + Glycerone phosphate <=> Sedoheptulose 1,7-bisphosphate. Sedoheptulose 1,7-bisphosphate <=> Glycerone phosphate + D-Erythrose 4-phosphate (R01829, EC 4.1.2.13). Catalysed by fructose-bisphosphate aldolase, class II: CPE0086, CPE1350.
* 5'-Methylthioadenosine <=> 5-Methylthio-D-ribose. 5'-Methylthioadenosine + H2O <=> Adenine + 5-Methylthio-D-ribose (R01401, EC 3.2.2.9). Catalysed by adenosylhomocysteine nucleosidase: CPE0056, CPE1050.
* 5'-Methylthioadenosine <=> S-Methyl-5-thio-D-ribose 1-phosphate. 5'-Methylthioadenosine + Orthophosphate <=> Adenine + S-Methyl-5-thio-D-ribose 1-phosphate (R01402, EC 2.4.2.28). Catalysed by purine-nucleoside/S-methyl-5'-thioadenosine phosphorylase / adenosine deaminase: CPE1758.
* 3-Methyl-2-oxobutanoic acid <=> L-Valine. L-Valine + 2-Oxoglutarate <=> 3-Methyl-2-oxobutanoic acid + L-Glutamate (R01214, EC 2.6.1.42). Catalysed by branched-chain amino acid aminotransferase: CPE1520.
* (S)-3-Methyl-2-oxopentanoic acid <=> L-Isoleucine. L-Isoleucine + 2-Oxoglutarate <=> (S)-3-Methyl-2-oxopentanoic acid + L-Glutamate (R02199, EC 2.6.1.42). Catalysed by branched-chain amino acid aminotransferase: CPE1520.
* L-Histidinol phosphate <=> L-Histidinol. L-Histidinol phosphate + H2O <=> L-Histidinol + Orthophosphate (R03013, EC 3.1.3.15). Catalysed by histidinol-phosphatase (PHP family): CPE0972, CPE1056, CPE1883.
* D-Glycerate <=> 2-Phospho-D-glycerate. D-Glycerate + ATP <=> 2-Phospho-D-glycerate + ADP (R08572, EC 2.7.1.165). Catalysed by glycerate 2-kinase: CPE0861.
* L-Glutamate <=> L-Glutamyl-tRNA(Glu). tRNA(Glu) + L-Glutamate + ATP <=> L-Glutamyl-tRNA(Glu) + Diphosphate + AMP (R05578, EC 6.1.1.17). Catalysed by glutamyl-tRNA synthetase: CPE0998.
* Uridine <=> alpha-D-Ribose 1-phosphate. Uridine + Orthophosphate <=> Uracil + alpha-D-Ribose 1-phosphate (R01876, EC 2.4.2.2, 2.4.2.3). Catalysed by pyrimidine-nucleoside phosphorylase: CPE1807; uridine phosphorylase: CPE0387.
* D-Ribulose 1-phosphate <=> Glycerone phosphate. D-Ribulose 1-phosphate <=> Glycerone phosphate + Glycolaldehyde (R12696, EC 4.1.2.17). Catalysed by L-fuculose-phosphate aldolase: CPE0319.
* UDP-glucose <=> UDP-glucuronate. UDP-glucose + H2O + 2 NAD+ <=> UDP-glucuronate + 2 NADH + 2 H+ (R00286, EC 1.1.1.22). Catalysed by UDPglucose 6-dehydrogenase: CPE0494.
* beta-D-Glucuronoside <=> D-Glucuronate. H2O + beta-D-Glucuronoside <=> D-Glucuronate + Alcohol (R01478, EC 3.2.1.31). Catalysed by beta-glucuronidase: CPE0147.
* L-Cystathionine <=> L-Homocysteine. L-Cystathionine + H2O <=> L-Homocysteine + Ammonia + Pyruvate (R01286, EC 4.4.1.13). Catalysed by cysteine-S-conjugate beta-lyase: CPE0176.
* (GlcA)2 (GlcNAc)1 (S)1 <=> (GlcA)1 (GlcNAc)1 (S)1. G13040 + H2O <=> G09660 + D-Glucuronate (R07818, EC 3.2.1.31). Catalysed by beta-glucuronidase: CPE0147.
* (3S)-3-Hydroxyadipyl-CoA <=> 3-Oxoadipyl-CoA. (3S)-3-Hydroxyadipyl-CoA + NAD+ <=> 3-Oxoadipyl-CoA + NADH + H+ (R06941, EC 1.1.1.157). Catalysed by 3-hydroxybutyryl-CoA dehydrogenase: CPE2297.
* L-Leucine <=> 4-Methyl-2-oxopentanoate. L-Leucine + 2-Oxoglutarate <=> 4-Methyl-2-oxopentanoate + L-Glutamate (R01090, EC 2.6.1.42). Catalysed by branched-chain amino acid aminotransferase: CPE1520.
* Oxaloacetate <=> L-Aspartate. L-Aspartate + 2-Oxoglutarate <=> Oxaloacetate + L-Glutamate (R00355, EC 2.6.1.1). Catalysed by aspartate aminotransferase: CPE1670.
* Anthraniloyl-CoA <=> 2-Methylquinolin-4-ol. Anthraniloyl-CoA + 2 Malonyl-CoA <=> 2-Methylquinolin-4-ol + 3 CO2 + 3 CoA (R12049, EC 2.3.1.-). Catalysed by acyl carrier protein: CPE1719.
* 2-Dehydropantoate <=> (R)-Pantoate. (R)-Pantoate + NADP+ <=> 2-Dehydropantoate + NADPH + H+ (R02472, EC 1.1.1.169). Catalysed by 2-dehydropantoate 2-reductase: CPE0786.
* CO2 <=> CO. CO + H2O + 2 Oxidized ferredoxin <=> CO2 + 2 Reduced ferredoxin + 2 H+ (R07157, EC 1.2.7.4). Catalysed by anaerobic carbon-monoxide dehydrogenase iron sulfur subunit: CPE1796.
* D-Glyceraldehyde 3-phosphate <=> 3-Phospho-D-glycerate. D-Glyceraldehyde 3-phosphate + NADP+ + H2O <=> 3-Phospho-D-glycerate + NADPH + H+ (R01058, EC 1.2.1.9). Catalysed by glyceraldehyde-3-phosphate dehydrogenase (NADP+): CPE2438.
* Thiamin monophosphate <=> Thiamine. Thiamin monophosphate + H2O <=> Thiamine + Orthophosphate (R02135, EC 3.1.3.100). Catalysed by ribosome biogenesis GTPase / thiamine phosphate phosphatase: CPE1737.
* Thiamine <=> Thiamin diphosphate. ATP + Thiamine <=> AMP + Thiamin diphosphate (R00619, EC 2.7.6.2). Catalysed by thiamine pyrophosphokinase: CPE1735.
* 2-trans,6-trans-Farnesal <=> Farnesoic acid. 2-trans,6-trans-Farnesal + NAD+ + H2O <=> Farnesoic acid + NADH + H+ (R08146, EC 1.2.1.3). Catalysed by aldehyde dehydrogenase (NAD+): CPE2310.
* 7,8-Diaminononanoate <=> Dethiobiotin. ATP + 7,8-Diaminononanoate + CO2 <=> ADP + Orthophosphate + Dethiobiotin (R03182, EC 6.3.3.3). Catalysed by dethiobiotin synthetase: CPE1543.
* Dethiobiotin <=> Biotin. Dethiobiotin + Sulfur donor + 2 S-Adenosyl-L-methionine + 2 e- + 2 H+ <=> Biotin + 2 L-Methionine + 2 5'-Deoxyadenosine (R01078, EC 2.8.1.6). Catalysed by biotin synthase: CPE1544, CPE2460.
* L-Threonine <=> 2-Oxobutanoate. L-Threonine <=> 2-Oxobutanoate + Ammonia (R00996, EC 4.3.1.19). Catalysed by threonine dehydratase: CPE1165.
* (Gal)1 (GlcNAc)2 (S)1 <=> (Gal)1 (GlcNAc)1 (S)1. G13074 + H2O <=> G01391 + N-Acetyl-D-glucosamine (R07809, EC 3.2.1.52). Catalysed by hexosaminidase: CPE1364.
* (Gal)1 (GlcNAc)2 (S)2 <=> (Gal)1 (GlcNAc)1 (S)1. G13073 + H2O <=> G01391 + N-Acetyl-D-glucosamine 6-sulfate (R07810, EC 3.2.1.52). Catalysed by hexosaminidase: CPE1364.
* Ammonia <=> L-Glutamine. ATP + L-Glutamate + Ammonia <=> ADP + Orthophosphate + L-Glutamine (R00253, EC 6.3.1.2). Catalysed by glutamine synthetase: CPE2569.
* (2R)-O-Phospho-3-sulfolactate <=> (2R)-3-Sulfolactate. (2R)-O-Phospho-3-sulfolactate + H2O <=> (2R)-3-Sulfolactate + Orthophosphate (R05789, EC 3.1.3.71). Catalysed by 2-phosphosulfolactate phosphatase: CPE2556.
* L-Tyrosine <=> 3-(4-Hydroxyphenyl)pyruvate. L-Tyrosine + 2-Oxoglutarate <=> 3-(4-Hydroxyphenyl)pyruvate + L-Glutamate (R00734, EC 2.6.1.1). Catalysed by aspartate aminotransferase: CPE1670.
* L-Aspartate <=> beta-Alanine. L-Aspartate <=> beta-Alanine + CO2 (R00489, EC 4.1.1.15). Catalysed by glutamate decarboxylase: CPE2058.
* Propanoyl-CoA <=> Propenoyl-CoA. Electron-transferring flavoprotein + Propanoyl-CoA <=> Reduced electron-transferring flavoprotein + Propenoyl-CoA (R04432, EC 1.3.8.1). Catalysed by butyryl-CoA dehydrogenase: CPE0097, CPE2300.
* Ascorbate <=> L-Ascorbate 6-phosphate. Protein N(pi)-phospho-L-histidine + Ascorbate <=> Protein histidine + L-Ascorbate 6-phosphate (R07671, EC 2.7.1.194). Catalysed by ascorbate PTS system EIIA or EIIAB component: CPE0521; ascorbate PTS system EIIB component: CPE0522; ascorbate PTS system EIIC component: CPE0523.
* (GalNAc)2 (GlcA)1 (S)1 <=> DWA-2. G13043 + H2O <=> DWA-2 + N-Acetylgalactosamine (R07824, EC 3.2.1.35). Catalysed by hyaluronoglucosaminidase: CPE0191, CPE0881, CPE1234, CPE1279, CPE1523.
* D-Galacturonate <=> D-Tagaturonate (R01983, EC 5.3.1.12). Catalysed by glucuronate isomerase: CPE0152.
* L-Serine <=> Pyruvate. L-Serine <=> Pyruvate + Ammonia (R00220, EC 4.3.1.17, 4.3.1.19). Catalysed by L-serine dehydratase: CPE0988, CPE0989, CPE2623, CPE2624; threonine dehydratase: CPE1165.
* 3-Aminopropanal <=> beta-Alanine. 3-Aminopropanal + NAD+ + H2O <=> beta-Alanine + NADH + H+ (R00904, EC 1.2.1.3). Catalysed by aldehyde dehydrogenase (NAD+): CPE2310.
* 8-Amino-7-(carboxyamino)nonanoate <=> Dethiobiotin. 8-Amino-7-(carboxyamino)nonanoate + ATP <=> Dethiobiotin + ADP + Orthophosphate (R12934, EC 6.3.3.3). Catalysed by dethiobiotin synthetase: CPE1543.
* N4-Acetylaminobutanal <=> 4-Acetamidobutanoate. N4-Acetylaminobutanal + NAD+ + H2O <=> 4-Acetamidobutanoate + NADH + H+ (R05050, EC 1.2.1.3). Catalysed by aldehyde dehydrogenase (NAD+): CPE2310.
* 1-Acyl-sn-glycerol 3-phosphate <=> Phosphatidate. Phosphatidate + CoA <=> 1-Acyl-sn-glycerol 3-phosphate + Acyl-CoA (R02241, EC 2.3.1.51). Catalysed by 1-acyl-sn-glycerol-3-phosphate acyltransferase: CPE1319, CPE1418.
* 2,5-Dioxopentanoate <=> 2-Oxoglutarate. 2,5-Dioxopentanoate + NADP+ + H2O <=> 2-Oxoglutarate + NADPH + H+ (R00264, EC 1.2.1.3). Catalysed by aldehyde dehydrogenase (NAD+): CPE2310.
* (S)-1-Pyrroline-5-carboxylate <=> L-Proline. L-Proline + NAD+ <=> (S)-1-Pyrroline-5-carboxylate + NADH + H+ (R01248, EC 1.5.1.2). Catalysed by pyrroline-5-carboxylate reductase: CPE2633.
* 3-Phospho-D-glycerate <=> 3-Phosphonooxypyruvate. 3-Phospho-D-glycerate + NAD+ <=> 3-Phosphonooxypyruvate + NADH + H+ (R01513, EC 1.1.1.95). Catalysed by D-3-phosphoglycerate dehydrogenase / 2-oxoglutarate reductase: CPE0054.
* Chorismate <=> Prephenate (R01715, EC 5.4.99.5). Catalysed by chorismate mutase: CPE0698; chorismate mutase: CPE1414.
* Phenylpyruvate <=> L-Phenylalanine. L-Phenylalanine + 2-Oxoglutarate <=> Phenylpyruvate + L-Glutamate (R00694, EC 2.6.1.1). Catalysed by aspartate aminotransferase: CPE1670.
* L-Glutamate <=> 4-Aminobutanoate. L-Glutamate <=> 4-Aminobutanoate + CO2 (R00261, EC 4.1.1.15). Catalysed by glutamate decarboxylase: CPE2058.
* alpha-D-Glucose 6-phosphate <=> D-Glucose 1-phosphate. D-Glucose 1-phosphate <=> alpha-D-Glucose 6-phosphate (R00959, EC 5.4.2.2). Catalysed by phosphoglucomutase: CPE1873.
* Nitrite <=> Ammonia. Ammonia + 2 H2O + 6 Oxidized ferredoxin <=> Nitrite + 6 Reduced ferredoxin + 6 H+ (R00790, EC 1.7.7.1). Catalysed by ferredoxin-nitrite reductase: CPE0547.
* UDP-N-acetyl-alpha-D-glucosamine <=> UDP-N-acetyl-D-mannosamine (R00420, EC 5.1.3.14). Catalysed by UDP-N-acetylglucosamine 2-epimerase (non-hydrolysing): CPE2196.
* D-Ribose 5-phosphate <=> 5-Phospho-alpha-D-ribose 1-diphosphate. ATP + D-Ribose 5-phosphate <=> AMP + 5-Phospho-alpha-D-ribose 1-diphosphate (R01049, EC 2.7.6.1). Catalysed by ribose-phosphate pyrophosphokinase: CPE1549, CPE2489.
* Malonyl-[acyl-carrier protein] + Hexadecanoyl-[acp] <=> 3-Oxostearoyl-[acp]. Hexadecanoyl-[acp] + Malonyl-[acyl-carrier protein] <=> 3-Oxostearoyl-[acp] + Acyl-carrier protein + CO2 (R07762, EC 2.3.1.179). Catalysed by 3-oxoacyl-[acyl-carrier-protein] synthase II: CPE1071.
* 3-Oxostearoyl-[acp] <=> (3R)-3-Hydroxyoctadecanoyl-[acyl-carrier protein]. 3-Oxostearoyl-[acp] + NADPH + H+ <=> (3R)-3-Hydroxyoctadecanoyl-[acyl-carrier protein] + NADP+ (R07763, EC 1.1.1.100). Catalysed by 3-oxoacyl-[acyl-carrier protein] reductase: CPE1070, CPE1927.
* (3R)-3-Hydroxyoctadecanoyl-[acyl-carrier protein] <=> (2E)-Octadecenoyl-[acp]. (3R)-3-Hydroxyoctadecanoyl-[acyl-carrier protein] <=> (2E)-Octadecenoyl-[acp] + H2O (R07764, EC 2.3.1.-, 4.2.1.-). Catalysed by 3-hydroxyacyl-[acyl-carrier-protein] dehydratase: CPE1073.
* CoA <=> Acyl-carrier protein. CoA + Apo-[acyl-carrier protein] <=> Adenosine 3',5'-bisphosphate + Acyl-carrier protein (R01625, EC 2.7.8.7). Catalysed by holo-[acyl-carrier protein] synthase: CPE0291.
* Acetoacetyl-CoA <=> (S)-3-Hydroxybutanoyl-CoA. (S)-3-Hydroxybutanoyl-CoA + NADP+ <=> Acetoacetyl-CoA + NADPH + H+ (R01976, EC 1.1.1.157). Catalysed by 3-hydroxybutyryl-CoA dehydrogenase: CPE2297.
* Crotonoyl-CoA <=> Butanoyl-CoA. Butanoyl-CoA + NAD+ <=> Crotonoyl-CoA + NADH + H+ (R01171, EC 1.3.1.44). Catalysed by enoyl-[acyl-carrier protein] reductase / trans-2-enoyl-CoA reductase (NAD+): CPE2074.
* Propanoyl-CoA <=> Propanoyl phosphate. Propanoyl-CoA + Orthophosphate <=> Propanoyl phosphate + CoA (R00921, EC 2.3.1.8). Catalysed by phosphate acetyltransferase: CPE1725.
* L-Glutamate <=> L-Glutamine. L-Glutamine + H2O <=> L-Glutamate + Ammonia (R00256, EC 3.5.1.2, 6.3.5.5). Catalysed by glutaminase: CPE0591, CPE1995; carbamoyl-phosphate synthase large subunit: CPE2572; carbamoyl-phosphate synthase small subunit: CPE2573.
* L-Glutamate <=> D-Glutamate (R00260, EC 5.1.1.3). Catalysed by glutamate racemase: CPE2568.
* 2-Oxoglutarate <=> L-Glutamate. 2 L-Glutamate + NADP+ <=> L-Glutamine + 2-Oxoglutarate + NADPH + H+ (R00114, EC 1.4.1.13). Catalysed by glutamate synthase (NADPH) small chain: CPE1254, CPE2461.
* (4R)-4-Hydroxy-2-oxoglutarate <=> L-erythro-4-Hydroxyglutamate. L-erythro-4-Hydroxyglutamate + 2-Oxoglutarate <=> (4R)-4-Hydroxy-2-oxoglutarate + L-Glutamate (R05052, EC 2.6.1.1). Catalysed by aspartate aminotransferase: CPE1670.
* Pyridoxine <=> Pyridoxine phosphate. ATP + Pyridoxine <=> ADP + Pyridoxine phosphate (R01909, EC 2.7.1.35). Catalysed by pyridoxine kinase: CPE2318.
* Ammonia <=> Hydroxylamine. Ammonia + NAD+ + H2O <=> Hydroxylamine + NADH + H+ (R00143, EC 1.7.99.1). Catalysed by hydroxylamine reductase: CPE2584.
* Ammonia <=> Carbamoyl phosphate. ATP + Ammonia + HCO3- <=> ADP + Carbamoyl phosphate + H2O (R00150, EC 2.7.2.2). Catalysed by carbamate kinase: CPE0171.
* Acetaldehyde <=> Acetate. Acetaldehyde + NAD+ + H2O <=> Acetate + NADH + H+ (R00710, EC 1.2.1.3). Catalysed by aldehyde dehydrogenase (NAD+): CPE2310.
* (S)-Lactate <=> Lactoyl-CoA. Lactoyl-CoA + Propanoate <=> (S)-Lactate + Propanoyl-CoA (R01449, EC 2.8.3.1). Catalysed by propionate CoA-transferase: CPE0096.
* Acetyl phosphate <=> Acetate. Acetyl phosphate + H2O <=> Acetate + Orthophosphate (R00317, EC 3.6.1.7). Catalysed by acylphosphatase: CPE1973.
* Pyruvate <=> Acetyl-CoA. Acetyl-CoA + Formate <=> CoA + Pyruvate (R00212, EC 2.3.1.54). Catalysed by formate C-acetyltransferase: CPE1153.
* Pyruvate <=> (S)-Lactate. (S)-Lactate + NAD+ <=> Pyruvate + NADH + H+ (R00703, EC 1.1.1.27). Catalysed by L-lactate dehydrogenase: CPE0103.
* Pyruvate <=> L-Cysteine. L-Cysteine + H2O <=> Hydrogen sulfide + Pyruvate + Ammonia (R00782, EC 4.4.1.13). Catalysed by cysteine-S-conjugate beta-lyase: CPE0176.
* L-Cystine <=> Thiocysteine. L-Cystine + H2O <=> Pyruvate + Ammonia + Thiocysteine (R02408, EC 4.4.1.13). Catalysed by cysteine-S-conjugate beta-lyase: CPE0176.
* L-Cysteate <=> 3-Sulfopyruvate. L-Cysteate + 2-Oxoglutarate <=> 3-Sulfopyruvate + L-Glutamate (R02433, EC 2.6.1.1). Catalysed by aspartate aminotransferase: CPE1670.
* D-Alanine <=> D-Alanyl-D-alanine. ATP + 2 D-Alanine <=> ADP + Orthophosphate + D-Alanyl-D-alanine (R01150, EC 6.3.2.4). Catalysed by D-alanine-D-alanine ligase: CPE0819, CPE1315.
* 3-Sulfinylpyruvate <=> 3-Sulfino-L-alanine. 3-Sulfino-L-alanine + 2-Oxoglutarate <=> 3-Sulfinylpyruvate + L-Glutamate (R02619, EC 2.6.1.1). Catalysed by aspartate aminotransferase: CPE1670.
* 3-Sulfino-L-alanine <=> Sulfur dioxide. 3-Sulfino-L-alanine <=> L-Alanine + Sulfur dioxide (R00863, EC 4.1.1.12). Catalysed by aspartate 4-decarboxylase: CPE0341, CPE1001.
* L-Cysteine + [Enzyme]-cysteine <=> [Enzyme]-S-sulfanylcysteine. [Enzyme]-cysteine + L-Cysteine <=> [Enzyme]-S-sulfanylcysteine + L-Alanine (R07460, EC 2.8.1.7). Catalysed by cysteine desulfurase: CPE1413, CPE1785.
* 3-Sulfino-L-alanine <=> Hypotaurine. 3-Sulfino-L-alanine <=> Hypotaurine + CO2 (R02466, EC 4.1.1.15). Catalysed by glutamate decarboxylase: CPE2058.
* Taurine <=> L-Cysteate. L-Cysteate <=> Taurine + CO2 (R01682, EC 4.1.1.15). Catalysed by glutamate decarboxylase: CPE2058.
* Pyruvate <=> (R)-Lactate. (R)-Lactate + 2 NAD+ + 2 Reduced ferredoxin <=> Pyruvate + 2 NADH + 2 Oxidized ferredoxin (R13049, EC 1.1.1.436). Catalysed by lactate dehydrogenase (NAD+,ferredoxin) subunit LctD: CPE0313; lactate dehydrogenase (NAD+,ferredoxin) subunit LctC: CPE0312; lactate dehydrogenase (NAD+,ferredoxin) subunit LctB: CPE0311.
* Pyruvate <=> (S)-Lactate. (S)-Lactate + 2 NAD+ + 2 Reduced ferredoxin <=> Pyruvate + 2 NADH + 2 Oxidized ferredoxin (R13050, EC 1.1.1.436). Catalysed by lactate dehydrogenase (NAD+,ferredoxin) subunit LctD: CPE0313; lactate dehydrogenase (NAD+,ferredoxin) subunit LctC: CPE0312; lactate dehydrogenase (NAD+,ferredoxin) subunit LctB: CPE0311.
* Mercaptopyruvate <=> L-Cysteine. L-Cysteine + 2-Oxoglutarate <=> Mercaptopyruvate + Glutamate (R00896, EC 2.6.1.1). Catalysed by aspartate aminotransferase: CPE1670.
* Phosphoenolpyruvate <=> Pyruvate. Nucleoside triphosphate + Pyruvate <=> NDP + Phosphoenolpyruvate (R02320, EC 2.7.1.40). Catalysed by pyruvate kinase: CPE0362, CPE1025, CPE2149.
* Oxaloacetate <=> L-Aspartate. L-Aspartate + H2O + Oxygen <=> Oxaloacetate + Ammonia + Hydrogen peroxide (R00357, EC 1.4.3.16). Catalysed by L-aspartate oxidase: CPE0395.
* L-Threonine O-3-phosphate <=> D-1-Aminopropan-2-ol O-phosphate. L-Threonine O-3-phosphate <=> D-1-Aminopropan-2-ol O-phosphate + CO2 (R06530, EC 4.1.1.81). Catalysed by threonine-phosphate decarboxylase: CPE1373.
* D-Glutamate <=> D-Glutamine. D-Glutamine + H2O <=> D-Glutamate + Ammonia (R01579, EC 3.5.1.2). Catalysed by glutaminase: CPE0591, CPE1995.
* 5'-Methylthioadenosine <=> 5'-S-Methyl-5'-thioinosine. 5'-Methylthioadenosine + H2O <=> 5'-S-Methyl-5'-thioinosine + Ammonia (R09660, EC 3.5.4.31). Catalysed by 5-methylthioadenosine/S-adenosylhomocysteine deaminase: CPE1267.
* 4-Hydroxybutanoic acid <=> Succinate semialdehyde. 4-Hydroxybutanoic acid + NAD+ <=> Succinate semialdehyde + NADH + H+ (R01644, EC 1.1.1.61). Catalysed by 4-hydroxybutyrate dehydrogenase: CPE0539.
* 2-Methylpropanoyl-CoA <=> 2-Methylprop-2-enoyl-CoA. 2-Methylpropanoyl-CoA + Acceptor <=> 2-Methylprop-2-enoyl-CoA + Reduced acceptor (R02661, EC 1.3.8.1). Catalysed by butyryl-CoA dehydrogenase: CPE0097, CPE2300.
* (S)-Methylmalonate semialdehyde <=> Methylmalonate. (S)-Methylmalonate semialdehyde + NAD+ + H2O <=> Methylmalonate + NADH + H+ (R03869, EC 1.2.1.3). Catalysed by aldehyde dehydrogenase (NAD+): CPE2310.
* L-Phenylalanine <=> N-Acetyl-L-phenylalanine. Acetyl-CoA + L-Phenylalanine <=> CoA + N-Acetyl-L-phenylalanine (R00693, EC 2.3.1.53). Catalysed by L-phenylalanine/L-methionine N-acetyltransferase: CPE0814.
* (S)-4-Hydroxymandelate <=> 4-Hydroxyphenylglyoxylate. (S)-4-Hydroxymandelate + Oxygen <=> 4-Hydroxyphenylglyoxylate + Hydrogen peroxide (R06633, EC 1.1.3.46). Catalysed by 4-hydroxymandelate oxidase: CPE1878.
* Glycerone phosphate <=> Methylglyoxal. Glycerone phosphate <=> Methylglyoxal + Orthophosphate (R01016, EC 4.2.3.3). Catalysed by methylglyoxal synthase: CPE1009.
* 2-Deoxy-5-keto-D-gluconic acid 6-phosphate <=> 2-Deoxy-5-keto-D-gluconic acid. 2-Deoxy-5-keto-D-gluconic acid + ATP <=> 2-Deoxy-5-keto-D-gluconic acid 6-phosphate + ADP (R05661, EC 2.7.1.92). Catalysed by 5-dehydro-2-deoxygluconokinase: CPE0087.
* D-Fructose 6-phosphate <=> D-Fructose 1,6-bisphosphate. Diphosphate + D-Fructose 6-phosphate <=> Orthophosphate + D-Fructose 1,6-bisphosphate (R00764, EC 2.7.1.90). Catalysed by ATP-dependent phosphofructokinase / diphosphate-dependent phosphofructokinase: CPE1185, CPE1467.
* GTP <=> Guanosine 3'-diphosphate 5'-triphosphate. ATP + GTP <=> AMP + Guanosine 3'-diphosphate 5'-triphosphate (R00429, EC 2.7.6.5). Catalysed by GTP diphosphokinase / guanosine-3',5'-bis(diphosphate) 3'-diphosphatase: CPE1938; GTP pyrophosphokinase: CPE0654.

This pathway is Metabolic pathways - Clostridium perfringens 13.
KEGG pathway cpe01100
